filtered-Reactions.tbl (DriesClose/Validation-PaRMMoSaHN): L-leucine degradation III
Organism: an organism or community that the file does not name
20 reactions and 6 genes.

1. Ethanol:NAD+ oxidoreductase, EC 1.1.1.1
   NAD + Ethanol <=> H+ + NADH + Acetaldehyde  (cytosol)
   Genes: MAHDIM_12250

2. Glycerol:NAD+ oxidoreductase, EC 1.1.1.1
   NAD + Glycerol <=> H+ + NADH + D-Glyceraldehyde  (cytosol)
   Genes: MAHDIM_01965 or MAHDIM_02315 or MAHDIM_07010 or MAHDIM_10890 or MAHDIM_12250

3. L-Leucine:2-oxoglutarate aminotransferase, EC 2.6.1.42
   2-Oxoglutarate + L-Leucine <=> L-Glutamate + 4MOP  (cytosol)
   Genes: MAHDIM_07335

4. L-Valine:2-oxoglutarate aminotransferase, EC 2.6.1.42
   2-Oxoglutarate + L-Valine <=> L-Glutamate + 3-Methyl-2-oxobutanoate  (cytosol)
   Genes: MAHDIM_07335

5. L-Isoleucine:2-oxoglutarate aminotransferase, EC 2.6.1.42
   2-Oxoglutarate + L-Isoleucine <=> L-Glutamate + 3MOP  (cytosol)
   Genes: MAHDIM_07335

6. Retinol:NAD+ oxidoreductase, EC 1.1.1.1
   NAD + Retinol <=> H+ + NADH + Retinal  (cytosol)
   Genes: MAHDIM_12250

7. Propane-1,3-diol:NAD+ 1-oxidoreductase, EC 1.1.1.1
   H+ + NADH + Propanal <=> NAD + Optal  (cytosol)
   Genes: MAHDIM_12250

8. Phenylethylalcohol:NAD+ oxidoreductase, EC 1.1.1.1
   NAD + 2-phenylethanol <=> H+ + NADH + alpha-Tolualdehyde  (cytosol)
   Genes: MAHDIM_12250

9. 4-Hydroxyphenylethanol:NAD+ oxidoreductase, EC 1.1.1.1
   NAD + Tyrosol <=> H+ + NADH + 4-Hydroxyphenylacetaldehyde  (cytosol)
   Genes: MAHDIM_12250

10. rxn03282, EC 1.1.1.1
   NAD + 5beta-Cholestane-3alpha,7alpha,26-triol <=> H+ + NADH + 3alpha,7alpha-Dihydroxy-5beta-cholestan-26-al  (cytosol)
   Genes: MAHDIM_12250

11. 3,4-Dihydroxyphenylethyleneglycol:NAD+ oxidoreductase, EC 1.1.1.1
   NAD + 3,4-Dihydroxyphenylethyleneglycol <=> H+ + NADH + 3,4-Dihydroxymandelaldehyde  (cytosol)
   Genes: MAHDIM_12250

12. 3-Methylbutanol:NAD(P) oxidoreductase, EC 1.1.1.1
   NAD + Isoamyl alcohol <=> H+ + NADH + 3-Methylbutanal  (cytosol)
   Genes: MAHDIM_12250

13. 1-hydroxymethylnaphthalene:NAD+ oxidoreductase, EC 1.1.1.1
   NAD + 1-Naphthalenemethanol <=> H+ + NADH + 1-Naphthaldehyde  (cytosol)
   Genes: MAHDIM_12250

14. (2-naphthyl)methanol:NAD+ oxidoreductase, EC 1.1.1.1
   NAD + (2-Naphthyl)methanol <=> H+ + NADH + 2-Naphthaldehyde  (cytosol)
   Genes: MAHDIM_12250

15. Trichloroethanol:NAD+ oxidoreductase, EC 1.1.1.1
   H+ + NADH + Chloral hydrate => H2O + NAD + Trichloroethanol  (cytosol)
   Genes: MAHDIM_12250

16. alcophosphamide:NAD+ oxidoreductase, EC 1.1.1.1
   H+ + NADH + Aldophosphamide <=> NAD + Alcophosphamide  (cytosol)
   Genes: MAHDIM_12250

17. 2-phenyl-1,3-propanediol monocarbamate:NAD+ oxidoreductase, EC 1.1.1.1
   NAD + 2-Phenyl-1,3-propanediol monocarbamate <=> H+ + NADH + 3-Carbamoyl-2-phenylpropionaldehyde  (cytosol)
   Genes: MAHDIM_12250

18. 4-hydroxy-5-phenyltetrahydro-1,3-oxazin-2-one:NAD+ oxidoreductase, EC 1.1.1.1
   NAD + 4-Hydroxy-5-phenyltetrahydro-1,3-oxazin-2-one <=> H+ + NADH + 5-Phenyl-1,3-oxazinane-2,4-dione  (cytosol)
   Genes: MAHDIM_12250

19. trans-3-Chloro-2-propene-1-ol:NAD+ oxidoreductase, EC 1.1.1.1
   NAD + trans-3-Chloro-2-propene-1-ol <=> H+ + NADH + 3-Chloroallyl aldehyde  (cytosol)
   Genes: MAHDIM_12250

20. cis-3-Chloro-2-propene-1-ol:NAD+ oxidoreductase, EC 1.1.1.1
   NAD + cis-3-Chloro-2-propene-1-ol <=> H+ + NADH + cis-3-Chloroallyl aldehyde  (cytosol)
   Genes: MAHDIM_12250